A KEGG organism pathway
Organism: Azospirillum brasilense Sp 7 (Prokaryotes > Bacteria > Alphaproteobacteria > Azospirillum)
Projected from a reference pathway through KEGG orthologs, so not all of it need apply to this organism.

Interactions and regulation (reference wiring, genes placed by orthology)
  AMK58_22870 [prtC]/AMK58_28875 [prtC]/AMK58_28910 [prtC] inhibits LL-37.
  AMK58_17385 [acrA]/AMK58_23140 [acrA]/AMK58_24485 [acrA] binds AMK58_17380 [acrB] group (AMK58_17380 [acrB], AMK58_17775 [acrB], AMK58_23135 [acrB], AMK58_24490 [acrB], AMK58_26485 [acrB]).
  The complex of AMK58_17385 [acrA]/AMK58_23140 [acrA]/AMK58_24485 [acrA] + AMK58_17380 [acrB] group binds AMK58_07740 [tolC].
  AMK58_06310 [lpxA] activates KDO2-lipid A.

Genes
  AMK58_22870: hypothetical protein [K01406; EC 3.4.24.40]
  AMK58_28875: hypothetical protein [K01406; EC 3.4.24.40]
  AMK58_28910: hypothetical protein [K01406; EC 3.4.24.40]
  AMK58_10710: N-acetylmuramoyl-L-alanine amidase [K01448; EC 3.5.1.28]
  AMK58_18245: N-acetylmuramoyl-L-alanine amidase [K01448; EC 3.5.1.28]
  AMK58_03815: hypothetical protein [K04771; EC 3.4.21.107]
  AMK58_05485: serine protease [K04771; EC 3.4.21.107]
  AMK58_07200: serine protease [K04771; EC 3.4.21.107]
  AMK58_09735: serine protease [K04771; EC 3.4.21.107]
  AMK58_17385: RND transporter [K03585]
  AMK58_17780: hemolysin
  AMK58_23140: hypothetical protein [K03585]
  AMK58_24485: RND transporter [K03585]
  AMK58_26480: hemolysin
  AMK58_17380: nodulation protein NolG [K18138]
  AMK58_17775: multidrug transporter AcrB [K18138]
  AMK58_23135: hypothetical protein [K18138]
  AMK58_24490: multidrug transporter AcrB [K18138]
  AMK58_26485: multidrug transporter [K18138]
  AMK58_07740: hypothetical protein [K12340]
  AMK58_06310: UDP-N-acetylglucosamine O-acyltransferase [K00677; EC 2.3.1.129]
  AMK58_21705: hypothetical protein [K14205; EC 2.3.2.3]
  AMK58_11275: hypothetical protein
  AMK58_29120: hypothetical protein

The pathway described above: Cationic antimicrobial peptide (CAMP) resistance - Azospirillum brasilense Sp 7
KEGG pathway abf01503
Class: Human Diseases > Drug resistance: antimicrobial
